Pathway: Biosynthesis of amino acids - Citrobacter arsenatis
KEGG pathway cars01230
Organism: Citrobacter arsenatis (Prokaryotes > Bacteria > Enterobacteria > Citrobacter)
The steps and any description are KEGG's general ones. This genome's genes are matched to them by orthology.
Class: Pathway map

This map presents a modular architecture of the biosynthesis pathways of twenty amino acids, which may be viewed as consisting of the core part and its extensions. The core part is the KEGG module for conversion of three-carbon compounds from glyceraldehyde-3P to pyruvate, together with the pathways around serine and glycine. This KEGG module is the most conserved one in the KEGG MODULE database and is found in almost all the completely sequenced genomes. The extensions are the pathways containing the reaction modules RM001, RM033, RM032, and RM002 for biosynthesis of branched-chain amino acids (left) and basic amino acids (bottom), and the pathways for biosynthesis of histidine and aromatic amino acids (top right). It is interesting to note that the so-called essential amino acids that cannot be synthesized in human and other organisms generally appear in these extensions. Furthermore, the bottom extension of basic amino acids appears to be most divergent containing multiple pathways for lysine biosynthesis and multiple gene sets for arginine biosynthesis.

[Valine/isoleucine biosynthesis, pyruvate => valine / 2-oxobutanoate => isoleucine (module M00019, complete in this genome)]
Step 1: Pyruvate => (S)-2-Acetolactate. (S)-2-Acetolactate + CO2 <=> 2 Pyruvate (R00226, EC 2.2.1.6). Catalysed by acetolactate synthase I/II/III large subunit: E1B03_01230, ilvI (E1B03_04935), ilvB (E1B03_25985); acetolactate synthase I/III small subunit: ilvN (E1B03_04940), ilvN (E1B03_25980); acetolactate synthase II small subunit: ilvM (E1B03_01235).
Step 2: (S)-2-Acetolactate <=> 3-Hydroxy-3-methyl-2-oxobutanoic acid (R05071, EC 1.1.1.86). Catalysed by ketol-acid reductoisomerase: ilvC (E1B03_01265).
Step 3: 3-Hydroxy-3-methyl-2-oxobutanoic acid => (R)-2,3-Dihydroxy-3-methylbutanoate. (R)-2,3-Dihydroxy-3-methylbutanoate + NADP+ <=> 3-Hydroxy-3-methyl-2-oxobutanoic acid + NADPH + H+ (R04440, EC 1.1.1.86). Catalysed by ketol-acid reductoisomerase: ilvC.
* Alternative to steps 2-3: (S)-2-Acetolactate => (R)-2,3-Dihydroxy-3-methylbutanoate. (R)-2,3-Dihydroxy-3-methylbutanoate + NADP+ <=> (S)-2-Acetolactate + NADPH + H+ (R04439, EC 1.1.1.86). Catalysed by ketol-acid reductoisomerase: ilvC.
Step 4: (R)-2,3-Dihydroxy-3-methylbutanoate => 3-Methyl-2-oxobutanoic acid. (R)-2,3-Dihydroxy-3-methylbutanoate <=> 3-Methyl-2-oxobutanoic acid + H2O (R04441, EC 4.2.1.9). Catalysed by dihydroxy-acid dehydratase: ilvD (E1B03_01245), ilvD (E1B03_12315).
Step 5: 3-Methyl-2-oxobutanoic acid <=> L-Valine. L-Valine + 2-Oxoglutarate <=> 3-Methyl-2-oxobutanoic acid + L-Glutamate (R01214, EC 2.6.1.42). Catalysed by branched-chain amino acid aminotransferase: E1B03_01240.
Step 6: New starting compound: 2-Oxobutanoate => (S)-2-Aceto-2-hydroxybutanoate. Pyruvate + 2-Oxobutanoate <=> (S)-2-Aceto-2-hydroxybutanoate + CO2 (R08648, EC 2.2.1.6). Catalysed by acetolactate synthase I/II/III large subunit: E1B03_01230, ilvI, ilvB; acetolactate synthase I/III small subunit: ilvN; acetolactate synthase II small subunit: ilvM.
Step 7: (S)-2-Aceto-2-hydroxybutanoate <=> (R)-3-Hydroxy-3-methyl-2-oxopentanoate (R05069, EC 1.1.1.86). Catalysed by ketol-acid reductoisomerase: ilvC.
Step 8: (R)-3-Hydroxy-3-methyl-2-oxopentanoate => (R)-2,3-Dihydroxy-3-methylpentanoate. (R)-2,3-Dihydroxy-3-methylpentanoate + NADP+ <=> (R)-3-Hydroxy-3-methyl-2-oxopentanoate + NADPH + H+ (R05068, EC 1.1.1.86). Catalysed by ketol-acid reductoisomerase: ilvC.
Step 9: (R)-2,3-Dihydroxy-3-methylpentanoate => (S)-3-Methyl-2-oxopentanoic acid. (R)-2,3-Dihydroxy-3-methylpentanoate <=> (S)-3-Methyl-2-oxopentanoic acid + H2O (R05070, EC 4.2.1.9). Catalysed by dihydroxy-acid dehydratase: ilvD.
Step 10: (S)-3-Methyl-2-oxopentanoic acid <=> L-Isoleucine. L-Isoleucine + 2-Oxoglutarate <=> (S)-3-Methyl-2-oxopentanoic acid + L-Glutamate (R02199, EC 2.6.1.42). Catalysed by branched-chain amino acid aminotransferase: E1B03_01240.

[Lysine biosynthesis, succinyl-DAP pathway, aspartate => lysine (module M00016, complete in this genome)]
Step 1: L-Aspartate => 4-Phospho-L-aspartate. ATP + L-Aspartate <=> ADP + 4-Phospho-L-aspartate (R00480, EC 2.7.2.4). Catalysed by aspartate kinase: lysC (E1B03_02580), lysC (E1B03_14975); bifunctional aspartokinase / homoserine dehydrogenase 1: thrA (E1B03_04545); bifunctional aspartokinase / homoserine dehydrogenase 2: E1B03_02110.
Step 2: 4-Phospho-L-aspartate => L-Aspartate 4-semialdehyde. L-Aspartate 4-semialdehyde + Orthophosphate + NADP+ <=> 4-Phospho-L-aspartate + NADPH + H+ (R02291, EC 1.2.1.11). Catalysed by aspartate-semialdehyde dehydrogenase: asd (E1B03_24620).
Step 3: L-Aspartate 4-semialdehyde => (2S,4S)-4-Hydroxy-2,3,4,5-tetrahydrodipicolinate. L-Aspartate 4-semialdehyde + Pyruvate <=> (2S,4S)-4-Hydroxy-2,3,4,5-tetrahydrodipicolinate + H2O (R10147, EC 4.3.3.7). Catalysed by 4-hydroxy-tetrahydrodipicolinate synthase: E1B03_13130, dapA (E1B03_19360).
Step 4: (2S,4S)-4-Hydroxy-2,3,4,5-tetrahydrodipicolinate => 2,3,4,5-Tetrahydrodipicolinate. 2,3,4,5-Tetrahydrodipicolinate + NAD+ + H2O <=> (2S,4S)-4-Hydroxy-2,3,4,5-tetrahydrodipicolinate + NADH + H+ (R04198, EC 1.17.1.8). Catalysed by 4-hydroxy-tetrahydrodipicolinate reductase: dapB (E1B03_04700). Alternatively: 2,3,4,5-Tetrahydrodipicolinate + NADP+ + H2O <=> (2S,4S)-4-Hydroxy-2,3,4,5-tetrahydrodipicolinate + NADPH + H+ (R04199, EC 1.17.1.8). Catalysed by 4-hydroxy-tetrahydrodipicolinate reductase: dapB.
Step 5: 2,3,4,5-Tetrahydrodipicolinate => N-Succinyl-2-L-amino-6-oxoheptanedioate. Succinyl-CoA + 2,3,4,5-Tetrahydrodipicolinate + H2O <=> CoA + N-Succinyl-2-L-amino-6-oxoheptanedioate (R04365, EC 2.3.1.117). Catalysed by 2,3,4,5-tetrahydropyridine-2,6-dicarboxylate N-succinyltransferase: dapD (E1B03_05330).
Step 6: N-Succinyl-2-L-amino-6-oxoheptanedioate => N-Succinyl-LL-2,6-diaminoheptanedioate. N-Succinyl-LL-2,6-diaminoheptanedioate + 2-Oxoglutarate <=> N-Succinyl-2-L-amino-6-oxoheptanedioate + L-Glutamate (R04475, EC 2.6.1.17). Catalysed by acetylornithine/N-succinyldiaminopimelate aminotransferase: E1B03_24340.
Step 7: N-Succinyl-LL-2,6-diaminoheptanedioate => LL-2,6-Diaminoheptanedioate. N-Succinyl-LL-2,6-diaminoheptanedioate + H2O <=> Succinate + LL-2,6-Diaminoheptanedioate (R02734, EC 3.5.1.18). Catalysed by succinyl-diaminopimelate desuccinylase: dapE (E1B03_19325).
Step 8: LL-2,6-Diaminoheptanedioate <=> meso-2,6-Diaminoheptanedioate (R02735, EC 5.1.1.7). Catalysed by diaminopimelate epimerase: dapF (E1B03_01425).
Step 9: meso-2,6-Diaminoheptanedioate => L-Lysine. meso-2,6-Diaminoheptanedioate <=> L-Lysine + CO2 (R00451, EC 4.1.1.20). Catalysed by diaminopimelate decarboxylase: lysA (E1B03_21520).

[Methionine biosynthesis, aspartate => homoserine => methionine (module M00017, complete in this genome)]
Step 1: L-Aspartate => 4-Phospho-L-aspartate. Reaction R00480 (lysC, thrA, E1B03_02110), as in step 1 of module M00016.
Step 2: 4-Phospho-L-aspartate => L-Aspartate 4-semialdehyde. Reaction R02291 (asd), as in step 2 of module M00016.
Step 3: L-Aspartate 4-semialdehyde => L-Homoserine. L-Homoserine + NAD+ <=> L-Aspartate 4-semialdehyde + NADH + H+ (R01773, EC 1.1.1.3). Catalysed by bifunctional aspartokinase / homoserine dehydrogenase 1: thrA; bifunctional aspartokinase / homoserine dehydrogenase 2: E1B03_02110. Alternatively: L-Homoserine + NADP+ <=> L-Aspartate 4-semialdehyde + NADPH + H+ (R01775, EC 1.1.1.3). Catalysed by bifunctional aspartokinase / homoserine dehydrogenase 1: thrA; bifunctional aspartokinase / homoserine dehydrogenase 2: E1B03_02110.
Step 4: L-Homoserine => O-Succinyl-L-homoserine. Succinyl-CoA + L-Homoserine <=> CoA + O-Succinyl-L-homoserine (R01777, EC 2.3.1.46). Catalysed by homoserine O-succinyltransferase/O-acetyltransferase: metA (E1B03_02500).
Step 5: O-Succinyl-L-homoserine => L-Cystathionine. O-Succinyl-L-homoserine + L-Cysteine <=> L-Cystathionine + Succinate (R03260, EC 2.5.1.48). Catalysed by cystathionine gamma-synthase: metB (E1B03_02105).
Step 6: From the product of step 3: L-Homoserine => O-Phospho-L-homoserine. ATP + L-Homoserine <=> ADP + O-Phospho-L-homoserine (R01771, EC 2.7.1.39). Catalysed by homoserine kinase: thrB (E1B03_04550).
Step 7: O-Phospho-L-homoserine => L-Cystathionine. Reaction R13363. No gene is listed for this step.
Step 8: L-Cystathionine => L-Homocysteine. L-Cystathionine + H2O <=> L-Homocysteine + Ammonia + Pyruvate (R01286, EC 4.4.1.13). Catalysed by cysteine-S-conjugate beta-lyase: metC (E1B03_04170), metC (E1B03_22350); cysteine-S-conjugate beta-lyase: E1B03_06125, E1B03_12725.
Step 9: L-Homocysteine => L-Methionine. 5-Methyltetrahydrofolate + L-Homocysteine <=> Tetrahydrofolate + L-Methionine (R00946, EC 2.1.1.13). Catalysed by 5-methyltetrahydrofolate--homocysteine methyltransferase: metH (E1B03_02525). Alternatively: 5-Methyltetrahydropteroyltri-L-glutamate + L-Homocysteine <=> Tetrahydropteroyltri-L-glutamate + L-Methionine (R04405, EC 2.1.1.14). Catalysed by 5-methyltetrahydropteroyltriglutamate--homocysteine methyltransferase: metE (E1B03_01510).

[Histidine biosynthesis, PRPP => histidine (module M00026, complete in this genome)]
Step 1: 5-Phospho-alpha-D-ribose 1-diphosphate => 1-(5-Phospho-D-ribosyl)-ATP. 1-(5-Phospho-D-ribosyl)-ATP + Diphosphate <=> ATP + 5-Phospho-alpha-D-ribose 1-diphosphate (R01071, EC 2.4.2.17). Catalysed by ATP phosphoribosyltransferase: hisG (E1B03_16885).
Step 2: 1-(5-Phospho-D-ribosyl)-ATP => Phosphoribosyl-AMP. 1-(5-Phospho-D-ribosyl)-ATP + H2O <=> Phosphoribosyl-AMP + Diphosphate (R04035, EC 3.6.1.31). Catalysed by phosphoribosyl-AMP cyclohydrolase / phosphoribosyl-ATP pyrophosphohydrolase: E1B03_16920.
Step 3: Phosphoribosyl-AMP => 5-(5-Phospho-D-ribosylaminoformimino)-1-(5-phosphoribosyl)-imidazole-4-carboxamide. Phosphoribosyl-AMP + H2O <=> 5-(5-Phospho-D-ribosylaminoformimino)-1-(5-phosphoribosyl)-imidazole-4-carboxamide (R04037, EC 3.5.4.19). Catalysed by phosphoribosyl-AMP cyclohydrolase / phosphoribosyl-ATP pyrophosphohydrolase: E1B03_16920.
Step 4: 5-(5-Phospho-D-ribosylaminoformimino)-1-(5-phosphoribosyl)-imidazole-4-carboxamide <=> N-(5'-Phospho-D-1'-ribulosylformimino)-5-amino-1-(5''-phospho-D-ribosyl)-4-imidazolecarboxamide (R04640, EC 5.3.1.16). Catalysed by phosphoribosylformimino-5-aminoimidazole carboxamide ribotide isomerase: hisA (E1B03_16910).
Step 5: N-(5'-Phospho-D-1'-ribulosylformimino)-5-amino-1-(5''-phospho-D-ribosyl)-4-imidazolecarboxamide => D-erythro-1-(Imidazol-4-yl)glycerol 3-phosphate. N-(5'-Phospho-D-1'-ribulosylformimino)-5-amino-1-(5''-phospho-D-ribosyl)-4-imidazolecarboxamide + L-Glutamine <=> D-erythro-1-(Imidazol-4-yl)glycerol 3-phosphate + 1-(5'-Phosphoribosyl)-5-amino-4-imidazolecarboxamide + L-Glutamate (R04558, EC 4.3.2.10). Catalysed by imidazole glycerol-phosphate synthase subunit HisF: hisF (E1B03_16915); imidazole glycerol-phosphate synthase subunit HisH: hisH (E1B03_16905).
Step 6: D-erythro-1-(Imidazol-4-yl)glycerol 3-phosphate => 3-(Imidazol-4-yl)-2-oxopropyl phosphate. D-erythro-1-(Imidazol-4-yl)glycerol 3-phosphate <=> 3-(Imidazol-4-yl)-2-oxopropyl phosphate + H2O (R03457, EC 4.2.1.19). Catalysed by imidazoleglycerol-phosphate dehydratase / histidinol-phosphatase: hisB (E1B03_16900).
Step 7: 3-(Imidazol-4-yl)-2-oxopropyl phosphate => L-Histidinol phosphate. L-Histidinol phosphate + 2-Oxoglutarate <=> 3-(Imidazol-4-yl)-2-oxopropyl phosphate + L-Glutamate (R03243, EC 2.6.1.9). Catalysed by histidinol-phosphate aminotransferase: hisC (E1B03_16895).
Step 8: L-Histidinol phosphate => L-Histidinol. L-Histidinol phosphate + H2O <=> L-Histidinol + Orthophosphate (R03013, EC 3.1.3.15). Catalysed by imidazoleglycerol-phosphate dehydratase / histidinol-phosphatase: hisB.
Step 9: L-Histidinol => L-Histidinal. L-Histidinol + NAD+ <=> L-Histidinal + NADH + H+ (R03012, EC 1.1.1.23). Catalysed by histidinol dehydrogenase: hisD (E1B03_16890).
Step 10: L-Histidinal => L-Histidine. L-Histidinal + H2O + NAD+ <=> L-Histidine + NADH + H+ (R01163, EC 1.1.1.23). Catalysed by histidinol dehydrogenase: hisD.

[Shikimate pathway, phosphoenolpyruvate + erythrose-4P => chorismate (module M00022, complete in this genome)]
Step 1: Phosphoenolpyruvate + D-Erythrose 4-phosphate => 2-Dehydro-3-deoxy-D-arabino-heptonate 7-phosphate. Phosphoenolpyruvate + D-Erythrose 4-phosphate + H2O <=> 2-Dehydro-3-deoxy-D-arabino-heptonate 7-phosphate + Orthophosphate (R01826, EC 2.5.1.54). Catalysed by 3-deoxy-7-phosphoheptulonate synthase: aroG (E1B03_08935), aroH (E1B03_12005), aroF (E1B03_20000).
Step 2: 2-Dehydro-3-deoxy-D-arabino-heptonate 7-phosphate => 3-Dehydroquinate. 2-Dehydro-3-deoxy-D-arabino-heptonate 7-phosphate <=> 3-Dehydroquinate + Orthophosphate (R03083, EC 4.2.3.4). Catalysed by 3-dehydroquinate synthase: aroB (E1B03_24425).
Step 3: 3-Dehydroquinate => 3-Dehydroshikimate. 3-Dehydroquinate <=> 3-Dehydroshikimate + H2O (R03084, EC 4.2.1.10). Catalysed by 3-dehydroquinate dehydratase I: aroD (E1B03_12060).
Step 4: 3-Dehydroshikimate => Shikimate. Shikimate + NADP+ <=> 3-Dehydroshikimate + NADPH + H+ (R02413, EC 1.1.1.25). Catalysed by shikimate dehydrogenase: aroE (E1B03_23955).
Step 5: Shikimate => Shikimate 3-phosphate. ATP + Shikimate <=> ADP + Shikimate 3-phosphate (R02412, EC 2.7.1.71). Catalysed by shikimate kinase: aroL (E1B03_06615), aroK (E1B03_24430).
Step 6: Shikimate 3-phosphate => 5-O-(1-Carboxyvinyl)-3-phosphoshikimate. Phosphoenolpyruvate + Shikimate 3-phosphate <=> Orthophosphate + 5-O-(1-Carboxyvinyl)-3-phosphoshikimate (R03460, EC 2.5.1.19). Catalysed by 3-phosphoshikimate 1-carboxyvinyltransferase: aroA (E1B03_09680).
Step 7: 5-O-(1-Carboxyvinyl)-3-phosphoshikimate => Chorismate. 5-O-(1-Carboxyvinyl)-3-phosphoshikimate <=> Chorismate + Orthophosphate (R01714, EC 4.2.3.5). Catalysed by chorismate synthase: aroC (E1B03_18640).

[Tryptophan biosynthesis, chorismate => tryptophan (module M00023, complete in this genome)]
Step 1: Chorismate => Anthranilate. Chorismate + Ammonia <=> Anthranilate + Pyruvate + H2O (R00985, EC 4.1.3.27). Catalysed by anthranilate synthase component I: E1B03_14360; anthranilate synthase/phosphoribosyltransferase: trpD (E1B03_14365). Alternatively: Chorismate + L-Glutamine <=> Anthranilate + Pyruvate + L-Glutamate (R00986, EC 4.1.3.27). Catalysed by anthranilate synthase component I: E1B03_14360; anthranilate synthase/phosphoribosyltransferase: trpD.
Step 2: Anthranilate => N-(5-Phospho-D-ribosyl)anthranilate. N-(5-Phospho-D-ribosyl)anthranilate + Diphosphate <=> Anthranilate + 5-Phospho-alpha-D-ribose 1-diphosphate (R01073, EC 2.4.2.18). Catalysed by anthranilate synthase/phosphoribosyltransferase: trpD.
Step 3: N-(5-Phospho-D-ribosyl)anthranilate <=> 1-(2-Carboxyphenylamino)-1-deoxy-D-ribulose 5-phosphate (R03509, EC 5.3.1.24). Catalysed by indole-3-glycerol phosphate synthase / phosphoribosylanthranilate isomerase: trpF (E1B03_14370).
Step 4: 1-(2-Carboxyphenylamino)-1-deoxy-D-ribulose 5-phosphate => Indoleglycerol phosphate. 1-(2-Carboxyphenylamino)-1-deoxy-D-ribulose 5-phosphate <=> Indoleglycerol phosphate + CO2 + H2O (R03508, EC 4.1.1.48). Catalysed by indole-3-glycerol phosphate synthase / phosphoribosylanthranilate isomerase: trpF.
Step 5: Indoleglycerol phosphate => L-Tryptophan. L-Serine + Indoleglycerol phosphate <=> L-Tryptophan + D-Glyceraldehyde 3-phosphate + H2O (R02722, EC 4.2.1.20). Catalysed by tryptophan synthase alpha chain: trpA (E1B03_06065), trpA (E1B03_14380); tryptophan synthase beta chain: trpB (E1B03_06070), trpB (E1B03_14375).

[Glycolysis, core module involving three-carbon compounds (module M00002, complete in this genome)]
Step 1: Glycerone phosphate <=> D-Glyceraldehyde 3-phosphate. D-Glyceraldehyde 3-phosphate <=> Glycerone phosphate (R01015, EC 5.3.1.1). Catalysed by triosephosphate isomerase (TIM): tpiA (E1B03_01990).
Step 2: D-Glyceraldehyde 3-phosphate <=> 3-Phospho-D-glyceroyl phosphate. D-Glyceraldehyde 3-phosphate + Orthophosphate + NAD+ <=> 3-Phospho-D-glyceroyl phosphate + NADH + H+ (R01061, EC 1.2.1.12). Catalysed by glyceraldehyde 3-phosphate dehydrogenase (phosphorylating): gapA (E1B03_11595), gap (E1B03_12405).
Step 3: 3-Phospho-D-glyceroyl phosphate <=> 3-Phospho-D-glycerate. ATP + 3-Phospho-D-glycerate <=> ADP + 3-Phospho-D-glyceroyl phosphate (R01512, EC 2.7.2.3). Catalysed by phosphoglycerate kinase: E1B03_21895.
Step 4: 3-Phospho-D-glycerate <=> 2-Phospho-D-glycerate. 2-Phospho-D-glycerate <=> 3-Phospho-D-glycerate (R01518, EC 5.4.2.11, 5.4.2.12). Catalysed by 2,3-bisphosphoglycerate-dependent phosphoglycerate mutase: gpmA (E1B03_08940); 2,3-bisphosphoglycerate-independent phosphoglycerate mutase: gpmM (E1B03_25530); 2,3-bisphosphoglycerate-dependent phosphoglycerate mutase: gpmB (E1B03_04495).
Step 5: 2-Phospho-D-glycerate <=> Phosphoenolpyruvate. 2-Phospho-D-glycerate <=> Phosphoenolpyruvate + H2O (R00658, EC 4.2.1.11). Catalysed by enolase 1/2/3: E1B03_21190.
Step 6: Phosphoenolpyruvate => Pyruvate. ATP + Pyruvate <=> ADP + Phosphoenolpyruvate (R00200, EC 2.7.1.40). Catalysed by pyruvate kinase: pykF (E1B03_12185), pyk (E1B03_15970).

[Ornithine biosynthesis, glutamate => ornithine (module M00028, complete in this genome)]
Step 1: L-Glutamate => N-Acetyl-L-glutamate. Acetyl-CoA + L-Glutamate <=> CoA + N-Acetyl-L-glutamate (R00259, EC 2.3.1.1). Catalysed by amino-acid N-acetyltransferase: E1B03_21410.
Step 2: N-Acetyl-L-glutamate => N-Acetyl-L-glutamate 5-phosphate. ATP + N-Acetyl-L-glutamate <=> ADP + N-Acetyl-L-glutamate 5-phosphate (R02649, EC 2.7.2.8). Catalysed by acetylglutamate kinase: argB (E1B03_02205).
Step 3: N-Acetyl-L-glutamate 5-phosphate => N-Acetyl-L-glutamate 5-semialdehyde. N-Acetyl-L-glutamate 5-semialdehyde + Orthophosphate + NADP+ <=> N-Acetyl-L-glutamate 5-phosphate + NADPH + H+ (R03443, EC 1.2.1.38). Catalysed by N-acetyl-gamma-glutamyl-phosphate reductase: argC (E1B03_02200).
Step 4: N-Acetyl-L-glutamate 5-semialdehyde => N-Acetylornithine. N-Acetylornithine + 2-Oxoglutarate <=> N-Acetyl-L-glutamate 5-semialdehyde + L-Glutamate (R02283, EC 2.6.1.11). Catalysed by acetylornithine/N-succinyldiaminopimelate aminotransferase: E1B03_24340.
Step 5: N-Acetylornithine => L-Ornithine. N-Acetylornithine + H2O <=> Acetate + L-Ornithine (R00669, EC 3.5.1.16). Catalysed by acetylornithine deacetylase: argE (E1B03_02195).

[Pentose phosphate pathway, non-oxidative phase, fructose-6P => ribose-5P (module M00007, complete in this genome)]
Step 1: D-Fructose 6-phosphate + D-Glyceraldehyde 3-phosphate <=> D-Erythrose 4-phosphate + D-Xylulose 5-phosphate (R01067, EC 2.2.1.1). Catalysed by transketolase: tkt (E1B03_19285), tkt (E1B03_21930).
Step 2: D-Erythrose 4-phosphate + D-Fructose 6-phosphate <=> Sedoheptulose 7-phosphate + D-Glyceraldehyde 3-phosphate. Sedoheptulose 7-phosphate + D-Glyceraldehyde 3-phosphate <=> D-Erythrose 4-phosphate + D-Fructose 6-phosphate (R08575, EC 2.2.1.2). Catalysed by transaldolase: tal (E1B03_04570).
Step 3: Sedoheptulose 7-phosphate + D-Glyceraldehyde 3-phosphate <=> D-Ribose 5-phosphate + D-Xylulose 5-phosphate (R01641, EC 2.2.1.1). Catalysed by transketolase: tkt.
Step 4: D-Xylulose 5-phosphate <=> D-Ribulose 5-phosphate. D-Ribulose 5-phosphate <=> D-Xylulose 5-phosphate (R01529, EC 5.1.3.1). Catalysed by ribulose-phosphate 3-epimerase: E1B03_24410.
Step 5: D-Ribulose 5-phosphate <=> D-Ribose 5-phosphate. D-Ribose 5-phosphate <=> D-Ribulose 5-phosphate (R01056, EC 5.3.1.6). Catalysed by ribose 5-phosphate isomerase A: rpiA (E1B03_21840).

[Serine biosynthesis, glycerate-3P => serine (module M00020, complete in this genome)]
Step 1: 3-Phospho-D-glycerate <=> 3-Phosphonooxypyruvate. 3-Phospho-D-glycerate + NAD+ <=> 3-Phosphonooxypyruvate + NADH + H+ (R01513, EC 1.1.1.95). Catalysed by D-3-phosphoglycerate dehydrogenase / 2-oxoglutarate reductase: E1B03_06040, E1B03_13125, serA (E1B03_21835).
Step 2: 3-Phosphonooxypyruvate <=> O-Phospho-L-serine. O-Phospho-L-serine + 2-Oxoglutarate <=> 3-Phosphonooxypyruvate + L-Glutamate (R04173, EC 2.6.1.52). Catalysed by phosphoserine aminotransferase: serC (E1B03_09675).
Step 3: O-Phospho-L-serine => L-Serine. O-Phospho-L-serine + H2O <=> L-Serine + Orthophosphate (R00582, EC 3.1.3.3). Catalysed by phosphoserine phosphatase: E1B03_04460.

[Phenylalanine biosynthesis, chorismate => phenylpyruvate => phenylalanine (module M00024, complete in this genome)]
Step 1: Chorismate <=> Prephenate (R01715, EC 5.4.99.5). Catalysed by chorismate mutase / prephenate dehydratase: pheA (E1B03_19990); chorismate mutase / prephenate dehydrogenase: tyrA (E1B03_19995).
Step 2: Prephenate => Phenylpyruvate. Prephenate <=> Phenylpyruvate + H2O + CO2 (R01373, EC 4.2.1.51). Catalysed by chorismate mutase / prephenate dehydratase: pheA.
Step 3: Phenylpyruvate => L-Phenylalanine. L-Phenylalanine + 2-Oxoglutarate <=> Phenylpyruvate + L-Glutamate (R00694, EC 2.6.1.1, 2.6.1.57, 2.6.1.9). Catalysed by aspartate aminotransferase: E1B03_09780; histidinol-phosphate aminotransferase: hisC; aromatic-amino-acid transaminase: E1B03_02730.

[Tyrosine biosynthesis, chorismate => HPP => tyrosine (module M00025, complete in this genome)]
Step 1: Chorismate => Prephenate. Reaction R01715 (pheA, tyrA), as in step 1 of module M00024.
Step 2: Prephenate => 3-(4-Hydroxyphenyl)pyruvate. Prephenate + NAD+ <=> 3-(4-Hydroxyphenyl)pyruvate + CO2 + NADH + H+ (R01728, EC 1.3.1.12). Catalysed by chorismate mutase / prephenate dehydrogenase: tyrA.
Step 3: 3-(4-Hydroxyphenyl)pyruvate => L-Tyrosine. L-Tyrosine + 2-Oxoglutarate <=> 3-(4-Hydroxyphenyl)pyruvate + L-Glutamate (R00734, EC 2.6.1.1, 2.6.1.57, 2.6.1.9). Catalysed by aspartate aminotransferase: E1B03_09780; histidinol-phosphate aminotransferase: hisC; aromatic-amino-acid transaminase: E1B03_02730.

[Citrate cycle, first carbon oxidation, oxaloacetate => 2-oxoglutarate (module M00010, complete in this genome)]
Step 1: Oxaloacetate + Acetyl-CoA => Citrate. Citrate + CoA <=> Acetyl-CoA + H2O + Oxaloacetate (R00351, EC 2.3.3.1, 2.3.3.5). Catalysed by citrate synthase: E1B03_08685; 2-methylcitrate synthase: prpC (E1B03_06360).
Step 2: Citrate => Isocitrate. Citrate <=> cis-Aconitate + H2O (R01325, EC 4.2.1.3). Catalysed by aconitate hydratase: E1B03_09020, acnA (E1B03_14300); aconitate hydratase 2 / 2-methylisocitrate dehydratase: acnB (E1B03_05145). Then: Isocitrate <=> cis-Aconitate + H2O (R01900, EC 4.2.1.3). Catalysed by aconitate hydratase: E1B03_09020, acnA; aconitate hydratase 2 / 2-methylisocitrate dehydratase: acnB. Alternatively: Citrate <=> Isocitrate (R01324, EC 4.2.1.3). Catalysed by aconitate hydratase: E1B03_09020, acnA; aconitate hydratase 2 / 2-methylisocitrate dehydratase: acnB.
Step 3: Isocitrate => 2-Oxoglutarate. Isocitrate + NADP+ <=> Oxalosuccinate + NADPH + H+ (R01899, EC 1.1.1.42). Catalysed by isocitrate dehydrogenase: E1B03_11370. Then: Oxalosuccinate <=> 2-Oxoglutarate + CO2 (R00268, EC 1.1.1.42). Catalysed by isocitrate dehydrogenase: E1B03_11370. Alternatively: Isocitrate + NADP+ <=> 2-Oxoglutarate + CO2 + NADPH + H+ (R00267, EC 1.1.1.42). Catalysed by isocitrate dehydrogenase: E1B03_11370.

[Proline biosynthesis, glutamate => proline (module M00015, complete in this genome)]
Step 1: L-Glutamate => L-Glutamyl 5-phosphate. ATP + L-Glutamate <=> ADP + L-Glutamyl 5-phosphate (R00239, EC 2.7.2.11). Catalysed by glutamate 5-kinase: proB (E1B03_05965).
Step 2: L-Glutamyl 5-phosphate => L-Glutamate 5-semialdehyde. L-Glutamate 5-semialdehyde + Orthophosphate + NADP+ <=> L-Glutamyl 5-phosphate + NADPH + H+ (R03313, EC 1.2.1.41). Catalysed by glutamate-5-semialdehyde dehydrogenase: proA (E1B03_05970).
Step 3: L-Glutamate 5-semialdehyde => (S)-1-Pyrroline-5-carboxylate. L-Glutamate 5-semialdehyde <=> (S)-1-Pyrroline-5-carboxylate + H2O (R03314). Non-enzymatic.
Step 4: (S)-1-Pyrroline-5-carboxylate => L-Proline. L-Proline + NADP+ <=> (S)-1-Pyrroline-5-carboxylate + NADPH + H+ (R01251, EC 1.5.1.2). Catalysed by pyrroline-5-carboxylate reductase: proC (E1B03_06605).

[Arginine biosynthesis, ornithine => arginine (module M00844, complete in this genome)]
Step 1: Carbamoyl phosphate + L-Ornithine => L-Citrulline. Carbamoyl phosphate + L-Ornithine <=> Orthophosphate + L-Citrulline (R01398, EC 2.1.3.3). Catalysed by ornithine carbamoyltransferase: argF (E1B03_03890).
Step 2: L-Citrulline + L-Aspartate => N-(L-Arginino)succinate. ATP + L-Citrulline + L-Aspartate <=> AMP + Diphosphate + N-(L-Arginino)succinate (R01954, EC 6.3.4.5). Catalysed by argininosuccinate synthase: argG (E1B03_23350).
Step 3: N-(L-Arginino)succinate => L-Arginine + Fumarate. N-(L-Arginino)succinate <=> Fumarate + L-Arginine (R01086, EC 4.3.2.1). Catalysed by argininosuccinate lyase: argH (E1B03_02210), argH (E1B03_19155).

[Cysteine biosynthesis, serine => cysteine (module M00021, complete in this genome)]
Step 1: L-Serine => O-Acetyl-L-serine. L-Serine + Acetyl-CoA <=> O-Acetyl-L-serine + CoA (R00586, EC 2.3.1.30). Catalysed by serine O-acetyltransferase: cysE (E1B03_25505).
Step 2: O-Acetyl-L-serine + Hydrogen sulfide => L-Cysteine. O-Acetyl-L-serine + Hydrogen sulfide <=> L-Cysteine + Acetate (R00897, EC 2.5.1.47). Catalysed by cysteine synthase: E1B03_06975, cysK (E1B03_19065).

[Isoleucine biosynthesis, pyruvate => 2-oxobutanoate (module M00535, partly present)]
Step 1: Pyruvate => (R)-2-Methylmalate. Reaction R07399. No gene is listed for this step.
Step 2: (R)-2-Methylmalate => 2-Methylmaleate. (R)-2-Methylmalate <=> 2-Methylmaleate + H2O (R03896, EC 4.2.1.35). Catalysed by 3-isopropylmalate/(R)-2-methylmalate dehydratase large subunit: leuC (E1B03_04910); 3-isopropylmalate/(R)-2-methylmalate dehydratase small subunit: leuD (E1B03_04905).
Step 3: 2-Methylmaleate => D-erythro-3-Methylmalate. 2-Methylmaleate + H2O <=> D-erythro-3-Methylmalate (R03898, EC 4.2.1.35). Catalysed by 3-isopropylmalate/(R)-2-methylmalate dehydratase large subunit: leuC; 3-isopropylmalate/(R)-2-methylmalate dehydratase small subunit: leuD.
Step 4: D-erythro-3-Methylmalate => 2-Oxobutanoate. 2-Oxobutanoate + CO2 + NADH + H+ <=> D-erythro-3-Methylmalate + NAD+ (R00994, EC 1.1.1.85). Catalysed by 3-isopropylmalate dehydrogenase: leuB (E1B03_04915).

[Cysteine biosynthesis, methionine => cysteine (module M00609, partly present)]
Step 1: L-Methionine => S-Adenosyl-L-methionine. Orthophosphate + Diphosphate + S-Adenosyl-L-methionine <=> ATP + L-Methionine + H2O (R00177, EC 2.5.1.6). Catalysed by S-adenosylmethionine synthetase: metK (E1B03_21965).
Step 2: S-Adenosyl-L-methionine => S-Adenosyl-L-homocysteine. Reaction R10404. No gene is listed for this step.
Step 3: S-Adenosyl-L-homocysteine => S-Ribosyl-L-homocysteine. S-Adenosyl-L-homocysteine + H2O <=> S-Ribosyl-L-homocysteine + Adenine (R00194, EC 3.2.2.9). Catalysed by adenosylhomocysteine nucleosidase: mtnN (E1B03_05305).
Step 4: S-Ribosyl-L-homocysteine => L-Homocysteine. S-Ribosyl-L-homocysteine <=> (S)-4,5-Dihydroxypentane-2,3-dione + L-Homocysteine (R01291, EC 4.4.1.21). Catalysed by S-ribosylhomocysteine lyase: luxS (E1B03_20585).
Step 5: L-Homocysteine => L-Cystathionine. Reaction R10305. No gene is listed for this step.
Step 6: L-Cystathionine => L-Cysteine. Reaction R01001. No gene is listed for this step.

[Formaldehyde assimilation, ribulose monophosphate pathway (module M00345, partly present)]
Step 1: D-Ribulose 5-phosphate + Formaldehyde <=> D-arabino-Hex-3-ulose 6-phosphate. Reaction R05338. No gene is listed for this step.
Step 2: D-arabino-Hex-3-ulose 6-phosphate <=> D-Fructose 6-phosphate. Reaction R05339. No gene is listed for this step.
Step 3: D-Fructose 6-phosphate <=> D-Fructose 1,6-bisphosphate. ATP + D-Fructose 6-phosphate <=> ADP + D-Fructose 1,6-bisphosphate (R00756, EC 2.7.1.11). Catalysed by 6-phosphofructokinase 1: pfkA (E1B03_01970); 6-phosphofructokinase 2: pfkB (E1B03_11890).
Step 4: D-Fructose 1,6-bisphosphate <=> D-Glyceraldehyde 3-phosphate. D-Fructose 1,6-bisphosphate <=> Glycerone phosphate + D-Glyceraldehyde 3-phosphate (R01068, EC 4.1.2.13). Catalysed by fructose-bisphosphate aldolase, class II: E1B03_02895, fbaA (E1B03_21890), E1B03_25745, E1B03_25750; fructose-bisphosphate aldolase, class I: fbaB (E1B03_17335).

[Further reactions]
* N-Acetyl-L-citrulline => L-Citrulline. N-Acetyl-L-citrulline + H2O <=> Acetate + L-Citrulline (R09107, EC 3.5.1.16). Catalysed by acetylornithine deacetylase: argE.
* L-Threonine => 2-Oxobutanoate. L-Threonine <=> 2-Oxobutanoate + Ammonia (R00996, EC 4.3.1.19). Catalysed by threonine dehydratase: ilvA (E1B03_01250), tdcB (E1B03_23085).
* O-Phospho-L-homoserine => L-Threonine. O-Phospho-L-homoserine + H2O <=> L-Threonine + Orthophosphate (R01466, EC 4.2.3.1). Catalysed by threonine synthase: thrC (E1B03_04555).
* Prephenate => L-Arogenate. Oxaloacetate + L-Arogenate <=> L-Aspartate + Prephenate (R01731, EC 2.6.1.57). Catalysed by aromatic-amino-acid transaminase: E1B03_02730.
* L-Arogenate => L-Phenylalanine. L-Arogenate <=> L-Phenylalanine + H2O + CO2 (R00691, EC 4.2.1.51). Catalysed by chorismate mutase / prephenate dehydratase: pheA.
* D-Ribose 5-phosphate => 5-Phospho-alpha-D-ribose 1-diphosphate. ATP + D-Ribose 5-phosphate <=> AMP + 5-Phospho-alpha-D-ribose 1-diphosphate (R01049, EC 2.7.6.1). Catalysed by ribose-phosphate pyrophosphokinase: E1B03_14955, E1B03_24300.
* L-Aspartate 4-semialdehyde => L-2,4-Diaminobutanoate. L-Glutamate + L-Aspartate 4-semialdehyde <=> 2-Oxoglutarate + L-2,4-Diaminobutanoate (R06977, EC 2.6.1.76). Catalysed by diaminobutyrate-2-oxoglutarate transaminase: E1B03_14970.
* 3-Methyl-2-oxobutanoic acid => alpha-Isopropylmalate. alpha-Isopropylmalate + CoA <=> Acetyl-CoA + 3-Methyl-2-oxobutanoic acid + H2O (R01213, EC 2.3.3.13). Catalysed by 2-isopropylmalate synthase: leuA (E1B03_04920).
* alpha-Isopropylmalate => (2R,3S)-3-Isopropylmalate. (2R,3S)-3-Isopropylmalate <=> alpha-Isopropylmalate (R10170, EC 4.2.1.33). Catalysed by 3-isopropylmalate/(R)-2-methylmalate dehydratase large subunit: leuC; 3-isopropylmalate/(R)-2-methylmalate dehydratase small subunit: leuD.
* (2R,3S)-3-Isopropylmalate => 4-Methyl-2-oxopentanoate. (2R,3S)-3-Isopropylmalate + NAD+ <=> 4-Methyl-2-oxopentanoate + CO2 + NADH + H+ (R10052, EC 1.1.1.85). Catalysed by 3-isopropylmalate dehydrogenase: leuB.
* L-Aspartate <=> Oxaloacetate. L-Aspartate + 2-Oxoglutarate <=> Oxaloacetate + L-Glutamate (R00355, EC 2.6.1.1). Catalysed by aspartate aminotransferase: E1B03_09780.
* L-Aspartate => L-Asparagine. ATP + L-Aspartate + Ammonia <=> AMP + Diphosphate + L-Asparagine (R00483, EC 6.3.1.1). Catalysed by aspartate--ammonia ligase: asnA (E1B03_01120).
* L-Aspartate => L-Asparagine. ATP + L-Aspartate + L-Glutamine + H2O <=> AMP + Diphosphate + L-Asparagine + L-Glutamate (R00578, EC 6.3.5.4). Catalysed by asparagine synthase (glutamine-hydrolysing): E1B03_08480.
* L-Glutamate => L-Glutamine. ATP + L-Glutamate + Ammonia <=> ADP + Orthophosphate + L-Glutamine (R00253, EC 6.3.1.2). Catalysed by glutamine synthetase: E1B03_01720.
* L-Glutamine => L-Glutamate. 2 L-Glutamate + NADP+ <=> L-Glutamine + 2-Oxoglutarate + NADPH + H+ (R00114, EC 1.4.1.13). Catalysed by glutamate synthase (NADPH) large chain: gltB (E1B03_23575); glutamate synthase (NADPH) small chain: E1B03_23580.
* L-Threonine <=> Glycine. L-Threonine <=> Glycine + Acetaldehyde (R00751, EC 4.1.2.48). Catalysed by threonine aldolase: ltaE (E1B03_17275).
* Glycine <=> L-Serine. 5,10-Methylenetetrahydrofolate + Glycine + H2O <=> Tetrahydrofolate + L-Serine (R00945, EC 2.1.2.1). Catalysed by glycine hydroxymethyltransferase: E1B03_19735.
* L-Serine => Pyruvate. L-Serine <=> Pyruvate + Ammonia (R00220, EC 4.3.1.17, 4.3.1.19). Catalysed by L-serine dehydratase: sdaA (E1B03_15750), E1B03_21275, tdcG (E1B03_23060); threonine dehydratase: ilvA, tdcB.
* 2-Oxoglutarate <=> L-Glutamate. L-Alanine + 2-Oxoglutarate <=> Pyruvate + L-Glutamate (R00258, EC 2.6.1.2). Catalysed by alanine-synthesizing transaminase: E1B03_18385.
* (S)-1-Pyrroline-5-carboxylate => L-Proline. L-Proline + NAD+ <=> (S)-1-Pyrroline-5-carboxylate + NADH + H+ (R01248, EC 1.5.1.2). Catalysed by pyrroline-5-carboxylate reductase: proC.
* O-Phospho-L-serine => L-Cysteine. O-Phospho-L-serine + Hydrogen sulfide <=> L-Cysteine + Orthophosphate (R07274, EC 2.5.1.47). Catalysed by cysteine synthase: E1B03_06975, cysK.
* O-Acetyl-L-serine => S-Sulfo-L-cysteine. O-Acetyl-L-serine + Thiosulfate <=> S-Sulfo-L-cysteine + Acetate (R03132, EC 2.5.1.144). Catalysed by S-sulfo-L-cysteine synthase (O-acetyl-L-serine-dependent): cysM (E1B03_19110).
* L-Histidinol => L-Histidine. L-Histidinol + 2 NAD+ + H2O <=> L-Histidine + 2 NADH + 2 H+ (R01158, EC 1.1.1.23). Catalysed by histidinol dehydrogenase: hisD.
* L-Leucine <=> 4-Methyl-2-oxopentanoate. L-Leucine + 2-Oxoglutarate <=> 4-Methyl-2-oxopentanoate + L-Glutamate (R01090, EC 2.6.1.42). Catalysed by branched-chain amino acid aminotransferase: E1B03_01240.

[Modules complete in this genome]
* Valine/isoleucine biosynthesis, pyruvate => valine / 2-oxobutanoate => isoleucine (M00019)
* Serine biosynthesis, glycerate-3P => serine (M00020)
* Cysteine biosynthesis, serine => cysteine (M00021)
* Shikimate pathway, phosphoenolpyruvate + erythrose-4P => chorismate (M00022)
* Tryptophan biosynthesis, chorismate => tryptophan (M00023)
* Phenylalanine biosynthesis, chorismate => phenylpyruvate => phenylalanine (M00024)
* Tyrosine biosynthesis, chorismate => HPP => tyrosine (M00025)
* Histidine biosynthesis, PRPP => histidine (M00026)
* Ornithine biosynthesis, glutamate => ornithine (M00028)
* Citrate cycle, first carbon oxidation, oxaloacetate => 2-oxoglutarate (M00010)
* Glycolysis, core module involving three-carbon compounds (M00002)
* PRPP biosynthesis, ribose-5P => PRPP (M00005)
* Pentose phosphate pathway, non-oxidative phase, fructose-6P => ribose-5P (M00007)
* Proline biosynthesis, glutamate => proline (M00015)
* Lysine biosynthesis, succinyl-DAP pathway, aspartate => lysine (M00016)
* Methionine biosynthesis, aspartate => homoserine => methionine (M00017)
* Threonine biosynthesis, aspartate => homoserine => threonine (M00018)
* Isoleucine biosynthesis, threonine => 2-oxobutanoate => isoleucine (M00570)
* Leucine biosynthesis, 2-oxoisovalerate => 2-oxoisocaproate (M00432)
* Arginine biosynthesis, ornithine => arginine (M00844)
